Exchange/demand reaction in Escherichia coli TA206
Subsystem of AGORA2 Escherichia coli TA206, a genome-scale metabolic model of Escherichia coli TA206, version 2.01. It holds 572 reactions and 104 genes.

1. Demand for ATP, Cytosolic
   ATP + H2O → ADP + H+ + phosphate  (cytosol)

2. DNA replication
   → DNA replication  (cytosol)
   Genes: ECKG_RS21005 and unknown genes and (ECKG_RS04610 or ECKG_RS16265 or ECKG_RS03070) and unknown gene and ECKG_RS18075 and ECKG_RS05750 and ECKG_RS12620 and ECKG_RS09180 and ECKG_RS21670 and ECKG_RS05160 and ECKG_RS05765 and ECKG_RS18790 and ECKG_RS09015 and ECKG_RS09260 and ECKG_RS03760 and ECKG_RS13725 and unknown genes and ECKG_RS05755 and ECKG_RS00195

3. Protein biosynthesis
   → Protein biosynthesis  (cytosol)
   Genes: ECKG_RS18835 and ECKG_RS15510 and ECKG_RS07850 and (ECKG_RS22455 or ECKG_RS03755) and (ECKG_RS10545 or ECKG_RS02745) and ECKG_RS15555 and ECKG_RS07865 and ECKG_RS07525 and ECKG_RS08465 and ECKG_RS07940 and ECKG_RS11555 and ECKG_RS16495 and ECKG_RS0124385 and unknown gene and ECKG_RS21400 and ECKG_RS07980 and ECKG_RS02375 and ECKG_RS07855 and ECKG_RS08275 and ECKG_RS07900 and ECKG_RS07870 and unknown gene and ECKG_RS06175 and unknown gene and ECKG_RS14285 and ECKG_RS16510 and ECKG_RS19520 and ECKG_RS07875 and ECKG_RS03480 and ECKG_RS07710 and ECKG_RS02385 and ECKG_RS07890 and ECKG_RS16505 and ECKG_RS07930 and ECKG_RS00175 and ECKG_RS02370 and ECKG_RS06560 and ECKG_RS02090 and ECKG_RS07840 and ECKG_RS07880 and ECKG_RS08460 and ECKG_RS01100 and unknown gene and ECKG_RS20995 and ECKG_RS07845 and ECKG_RS07815 and ECKG_RS00270 and ECKG_RS12200 and ECKG_RS01090 and ECKG_RS07820 and ECKG_RS06565 and ECKG_RS07910 and ECKG_RS03485 and ECKG_RS07715 and ECKG_RS07905 and ECKG_RS08565 and ECKG_RS11780 and ECKG_RS09020 and ECKG_RS07895 and ECKG_RS07885 and ECKG_RS19680 and ECKG_RS07830 and ECKG_RS11795 and ECKG_RS07915 and (ECKG_RS07925 or ECKG_RS22460) and ECKG_RS12680 and ECKG_RS07825 and ECKG_RS16880 and ECKG_RS07835 and ECKG_RS05745 and ECKG_RS06170 and ECKG_RS07950 and ECKG_RS07860 and ECKG_RS08280 and ECKG_RS07935 and ECKG_RS03490 and ECKG_RS16500

4. RNA transcription
   → RNA transcription  (cytosol)
   Genes: ECKG_RS09010 and ECKG_RS07945 and ECKG_RS09065 and ECKG_RS03470 and unknown gene and ECKG_RS03475 and ECKG_RS11970 and ECKG_RS08545 and unknown gene and ECKG_RS12950 and unknown gene and ECKG_RS05740 and ECKG_RS11790

Boundary reactions, cytosol, leaves the system: 4-Hydroxy-benzyl alcohol; 5-deoxyribose; 5-Methylthio-D-ribose; S-Adenosyl-4-methylthio-2-oxobutanoate; glycolaldehyde; Hydroquinone; Sodium; Biotin; 5-Deoxyadenosine; glycine betaine; KDO(2)-lipid IV(A) with laurate; [ThiS protein].

Boundary reactions, cytosol, both ways: 4,5-dihydroxy-2,3-pentanedione; Produced biomass; Peptidoglycan polymer (n-1 subunits); 5,6-Dimethylbenzimidazole; Sulfur; Thiocarboxy-[ThiS protein].

Boundary reactions, extracellular space, both ways: 1,5-Diaminopentane; 1-hydroxy S-ibuprofen; 1-hydroxy S-ibuprofen-glucuronide; 1-OH-midazolam-glucuronide; 1-OH-midazolam; 2-Dehydro-3-deoxy-D-gluconate; 2-Demethylmenaquinone 8; 2-hydroxy-atorvastatin-acid / ortho-hydroxy-atorvastatin acid; 2-hydroxy-atorvastatin-acyl-glucuronide; 2-hydroxy-atorvastatin-lactone / ortho-hydroxy-atorvastatin lactone; 2-hydroxy-atorvastatin-lactone-glucuronide; 2-hydroxy-S-ibuprofen; 2-hydroxy S-ibuprofen-glucuronide; 2-Hydroxyphenylacetate; 2-Oxobutanoate; 2-Hydroxycarbamazepine; 2-Hydroxy Carbamazepine Glucuronide; 2-Hydroxymetronidazole; 2-Hydroxymetronidazole Glucuronide; L-dopa; 3-hydroxy S-ibuprofen; 3-hydroxy S-ibuprofen-glucuronide; 3-methoxy-acetaminophen; 3-Hydroxycarbamazepine; 3-Hydroxy Carbamazepine Glucuronide; 3-Hydroxydesloratadine; 3-Hydroxydesloratadine Glucuronide; 3-Hydroxy N-Desethylamiodarone (3-Hydroxy_MDEA) (M8); 3-Hydroxy N-Desethylamiodarone Glucuronide (3-Hydroxy_MDEA_Glc) (M15); 3-Hydroxymorphinan; 3-Hydroxymorphinan O-Glucuronide; 4-Aminobutanoate; 4-Aminobenzoate; 4-Dehydroxytempol; 4-Dehydroxytempol 1-O-Glucuronide; 4-OH-midazolam-glucuronide; 4-Hydroxydiclofenac; 4-Hydroxydiclofenac Glucuronide; 4-Hydroxybenzyl Ketoprofen; 4-Hydroxybenzyl Ketoprofen Glucuronide; 4-Hydroxy Levamisole (M1); 4-Hydroxy Levamisole Glucuronide; 4-Hydroxymethamphetamine; 4-Hydroxymethamphetamine Glucuronide; 4-Hydroxypropanolol; 4-Hydroxypropranolol Glucuronide; 4-Hydroxytriazolam; 4-Hydroxy Triazolam Glucuronide; 4-Hydroxyvoriconazole; 4-Hydroxyvoriconazole Glucuronide; 4-OH-midazolam; 5-Aminosalicylic Acid (Mesalamine); 5-Fluorouracil; 5-Methyltetrahydrofolate; 5-Hydroxy-Sulfapyridine; 5-Hydroxy-Sulfapyridine-O-Glucuronide; 5-hydroxy-fluvastatin; 5-hydroxy-fluvastatin-glucuronide; 6-beta-OH-gliclazide; 6-beta-OH-gliclazide-glucuronide; 6-hydroxy-fluvastatin; 6-hydroxy-fluvastatin-glucuronide; 7-Aminoclonazepam; 7-beta-OH-gliclazide; 7-beta-OH-gliclazide-glucuronide; 7-Dehydrochenodeoxycholate; 3alpha,12alpha-Dihydroxy-7-oxo-5beta-cholanate; 7-hydroxy-Efavirenz; 7-hydroxy-Efavirenz Glucuronide; 8,14-Dihydroxyefavirenz; 8,14-Dihydroxyefavirenz Glucuronide; 8-hydroxy-Efavirenz; 8-hydroxy-Efavirenz Glucuronide; chenodeoxycholate; L-cysteate(1-); N-Hydroxylated Phenacetin; N-Hydroxylated Phenacetin Glucuronide; R-6-Hydroxywarfarin; R-6-Hydroxywarfarin Glucuronate; R-7-Hydroxywarfarin; R-7-Hydroxy Warfarin Glucuronate; R-8-Hydroxywarfarin; R-8-Hydroxywarfarin Glucuronate; S-4-Hydroxywarfarin; S-4-Hydroxywarfarin Glucuronate; S-6-Hydroxywarfarin; S-6-Hydroxywarfarin Glucuronate; Acetate; N-Acetyl-5-Aminosalicylic Acid; Acetyl 4-Aminobenzoylglycine; Acetyl 4-Aminobenzoylglycine Glucuronide; Acetoacetate; Acetaldehyde; N-acetyl-D-glucosamine; N-Acetylisoniazid; acetaminophen/ paracetamol; Acetaminophen Glucuronide; Acetaminophen glucuronide; Adenosine; Adenosylcobalamin; 2-Oxoglutarate; D-alanine; L-alanine; L-alanyl-L-aspartate; L-alanyl-L-glutamine; L-alanyl-L-glutamate; L-alanylglycine; L-alanyl-L-histidine; L-alanyl-L-leucine; L-alanyl-L-threonine; Allantoin; 4-Hydroxyalprazolam; 4-Hydroxyalprazolam Glucuronide; Alpha-Hydroxyalprazolam; Alpha-Hydroxyalprazolam Glucuronide; Desmethylalfentanil (AM14); Desmethylalfentanil Glucuronide (AM14 Glucuronide); AM1c (cyclosporine); AM1c-glucuronide (cyclosporine); N-(4-Hydroxyphenyl)Propanamide (AM5); N-(4-Hydroxyphenyl)Propanamide Glucuronide (AM5 Glucuronide); Desmethylnoralfentanil (AM6); Desmethylnoralfentanil Glucuronide (AM6 Glucuronide); Amiodarone; Carboxylamiodarone (M12); Carboxylamiodarone Glucuronide (M19); Amiodarone Glucuronide (M16); 4-Aminobenzoylglycine; 4-Aminobenzoylglycine Glucuronide; Oxidation Product Of M3 M6; Amantadine M6 Glucuronide; 7-Amino Nitrozepam; L-arabinose; Arbutin; L-arginine; L-asparagine; L-aspartate; atorvastatin-acid; atorvastatin-acyl-glucuronide / G2; atorvastatin-ether-glucuronide -G1; atorvastatin-lactone; atorvastatin-lactone-ether-glucuronide / G3; (Bis-(P-Hydroxyphenyl)-Pyridyl-2-Methane; Bis-(P-Hydroxy-Phenyl)-Pyridyl-2-Methane Glucuronide; BILR 355; BILR M10; BILR M12; BILR M14; BILR M15; BILR M16.

Boundary reactions, extracellular space, both ways: BILR M7; Bosentan; Bosentan Glucuronide; Biotin; Butyrate; butanesulfonate; benzoate; Benzoic Acid Glucuronide; Benzamide; calcium(2+); S-carboxy ibuprofen; S-carboxy ibuprofen glucuronide; Cob(I)alamin; Cob(II)alamin; Carbamazepine; Carbamazepine Glucuronide; Cadmium; CD6168; CD6168 Glucuronide; cellobiose; L-cysteinylglycine; Chloramphenicol; Chloramphenicol 3-Glucuronide; Choline; Cholate; Citrate; Chloride; Celecoxib; Carboxycelecoxib; Carboxycelecoxib Glucuronide; Celecoxib Glucuronide; Clopidogrel Carboxylic Acid; Clopidogrel Acyl-Beta-D-Glucuronide; Carbon dioxide; Co2+; L-Carnitine; cerivastatin-M1; cerivastatin-M23; cytosine; crotonobetaine; Cu2+; cerivastatin-M1-glucuronide; cerivastatin-M23-glucuronide; Cytidine; Clonazepam; Deaminated Amiodarone (M5); Deaminated Amiodarone Glucuronide (M14); 2-deoxyadenosine; Diclofenac; Diclofenac Acyl Glucuronide; Deoxycytidine; Di-N-Desethylamiodarone (DDEA); Di-N-Desethylamiodarone Glucuronide Conjugate (DDEA_Glc); Desmethylastemizole; Desmethylastemozole Glucuronide; Gemcitabine; 2,2-Difluorodeoxyuridine; Deoxyguanosine; 5,6-Dihydro-5-fluorouracil; Digoxin; Digoxin 16-Glucuronide; Deoxyinosine; Deleobuvir; Deleobuvir Glucuronide; Dimethylamine; Dimethyl sulfide; Dimethyl sulfoxide; 5-O-Desmethyl Donepezil; 6-O-Desmethyldonepezil; Donepezil Metabolite M11; Donepezil Metabolite M12; Donepezil Metabolite M13; Donepezil Metabolite M14; Donepezil Metabolite M9; Etravarine Dihydroxylated (M4, M5, M6); Etravarine Dihydroxylated Glucuronide; Dihydroxyvoriconazole; Dihydroxyvoriconazole Glucuronide; Dopamine; 2-deoxy-D-ribose; Deoxyuridine; Dextrorphan; Dextrorphan O-Glucuronide; Efavirenz; Efavirenz Glucuronide; Eltrombopag; Eltrombopag Glucuronide (M2); Eltrombopag M3 (Glucuronide Conjugate); Eltrombopag M4 (Glucuronide Conjugate); Estradiol c; 17beta-estradiol 3-glucosiduronic acid; Estriol c; 16-Glucuronide-estriol; Estrone cytosol; estrone 3-glucosiduronic acid; Ethanolamine; ethanesulfonate; Ethanol; Ezetimibe; Ezetimibe Glucuronide; formaldehyde; 5-Fluorocytosine; Fe2+; Fe3+; Ferrichrome; Folate; Formate; D-Fructose; D-Fructuronate; L-Fucose 1-phosphate; Fumarate; fluvastatin; fluvstatin-glucuronide; des-isopropyl-dihydro-fluvastatin-tetranor; des-isopropyl-dihydro-fluvastatin-tetranor-glucuronide; D-Glucose 6-phosphate; D-Galactose; D-Galactarate; D-Galactonate; galactitol; D-Galacturonate; D-Glucosamine; gamma-butyrobetaine; glucuronide-conjugate of 3-methoxy-acetaminophen; D-glucose; D-gluconate; D-glucarate(2-); D-glucuronate; L-glutamine; Galantamine; Galantamine Glucuronide; L-glutamate; Glycine; Glycyl-L-asparagine; Glycyl-L-aspartate; glycine betaine; Glycerol; Glycerol 3-phosphate; glycolate; Gly-Cys; Glycyl-L-glutamine; Glycyl-L-glutamate; Glycylleucine; Glycyl-L-methionine; Glycylphenylalanine; Glycylproline; Glycyl-L-tyrosine; Gemfibrozil; Gemfibrozil 1-O-Beta-Glucuronide; Gemfibrozil M1 (4-Ring Hydroxylated Metabolite).

Boundary reactions, extracellular space, both ways: Gemfibrozil M2 (Benzyl Alcohol Metabolite); Gemfibrozil M3 (Benzoic Acid Metabolite); M3 Glucuronide; M2 Glucuronide; M1 Glucuronide; Guanosine; glucuronide-thiomethyl-acetaminophen conjugate; proton; Hydrogen; Water; Hexadecanoate (n-C16:0); hexanesulfonate; Hg2+; L-histidine; Hesperetin; Hesperetin 3,7-Diglucuronide; Hesperetin 3-O-Glucuronide (Aglycone Of Hesperidin); Hesperetin 3-O-Sulfate; Hesperetin 3-O-Glucuronide 7-Sulfate; Hesperetin 7-O-Glucuronide (Aglycone Of Hesperidin); Hesperetin 7-O-Sulfate; Hesperetin 7-O-Glucuronide 3-Sulfate; Hypoxanthine; ibuprofen-S; ibuprofen acyl glucuronide; L-Idonate; L-isoleucine; Indomethacin; Indomethacin Glucuronide; indole-3-acetate; Indole; Inosine; Indinavir; Indanyl Glucuronide M1; Isethionic acid; Isoniazid; Isosorbide 5-Mononitrate; Isosorbide 5-Mononitrate 2-Beta-D-Glucuronide; potassium; Ketoprofen (2-(3-Benzoylphenyl)Propionic Acid); Ketoprofen Glucuronide; D-lactate; L-lactate; Lactulose; Lactose; L-leucine; Losartan-E3174/ losartan-M6; Losartan; Losartan-N1-glucuronide; Losartan-M4 (glucuronide derivative); Losartan-N2-glucuronide / Losartan-M7; L-lysine; L-malate; Maltose; Maltohexaose; maltotriose; D-Mannose; D-Mannose 6-phosphate; mannotriose (beta-1,4); Midazolam; Midazolam Glucuronide; Midazolam-Glucuronide; methanol; D-Methionine; L-methionine; L-methionyl-L-alanine; L-methionine-R-sulfoxide; L-Methionine Sulfoxide; magnesium; Misonidazole; Misonidazole Glucuronide; Mn2+; D-Mannitol; 3-(n-Morpholino)Propanesulfonic Acid; Menaquinone 7; Menaquinone 8; Morphine; Morphine 3-Glucuronide; Morphine 6-Glucuronide; methanesulfonate; Metronidazole; Metronidazole Beta-D-Glucuronide; Sodium; Nicotinate; Nicotinamide; Nitrosochloramphenicol; Ammonium; NMN; Nitrite; Nitrate; Nisoldipine (M5); Nisoldipine (M5) Glucuronide; Norverapamil; Norverapamil Glucuronide; Nitrazepam, Benzalin, Neozepam; O2; octadecanoate (n-C18:0); O-Desmethylepigalantamine; O-Desmethylepigalantamine Glucuronide; O-Desmethylgalantamine; O-Desmethylgalantamine Glucuronide; Etravarine Monohydroxylated (M1, M2, M3); Etravarine Monohydroxylated Glucuronide (M7); P-Hydroxyphenobarbital; Phenobarbital O-Glucuronide; Ornithine; phenylacetate; Lead; p-Cresol; L-phenylalanine; Protoheme; p-hydroxyphenylpropionic acid; 3-(3-Hydroxyphenyl)Propionate Glucuronide; Phenacetin Glucuronide; hydrogenphosphate; Pimelate; (R)-Pantothenate; Propionate; Diphosphate; Phenylpropanoate; L-proline; Probenecid; Probenecid Acyl Beta-D-Glucuronide; Prontosil; Prontosil Glucuronide; Propranolol; Propranolol Glucuronide; Paroxetine Mi; Paroxetine Mii; Paroxetine Mii Glucuronide; Paroxetine Mi Glucuronide; Putrescine; pitavastatin; pitavastatin-glucuronide; pravastatin; pravastatin glucuronide; Pyridoxamine; Pyridoxal; Pyridoxine; Ubiquinone-8; R406; Lactam N-Glucuronide Of R406; R529; Glucuronide R529; R788 (Fostamatinib); Regorafenib; regorafenib-N-ß-glucuronide; Repaglinide; Repaglinide Acyl-Beta-D-Glucuronide; D-ribose.

Boundary reactions, extracellular space, both ways: Riboflavin; L-Rhamnose; SKF 104557 (N-Despropyl Ropinirole); SKF 104557 Carbamyl Glucuronide; SKF 96990; SKF 96990 Glucuronide; Hydroxy Ropinirole; SKF 89124 Glucuronide; rosuvastatin; rosuvastatin-glucuronide; Salicin; Sb-611855 (Intermediate Of M3); Sb_Y (Intermediate Of M4); D-glucitol; SCH 488128; SCH 57871; SCH 57871 Glucuronide; selenate; selenite; D-serine; L-serine; Nw 1689 (N-Dealkylated Safinamide); Nw 1689 Acyl Glucuronide; Sulfathiazole; Sulfathiazole Glucuronide; Siroheme; simvastatin-acyl-glucuronide; 2-Sulfamoylacetylphenol; 2-Sulfamoylacetylphenol Glucuronide; simvastatin dihydroxy acid form; SN-38; SN38 glucuronide; sulfate; Spermidine; Sulfinpyrazone; Sulfinpyrazone Glucuronide; Sulfinpyrazone Sulfone; Sulfinpyrazone Sulfone Glucuronide; Sitagliptin; Sitagliptin M3 (Ether Glucuronide Conjugate Of A Hydroxylated Derivative); Sitagliptin M4 (N-Carbomyl Glucuronide Conjugate); Succinate; Sucrose; sulfoacetate; D-Tagaturonate; N-(2-Methyl-3-Chlorophenyl)-Anthranilic Acid; Taurine; Troglitazone; Troglitazone Glucuronide; 5,6,7,8-Tetrahydrofolate; Thiamin; L-threonine; thiomethyl-sulphoxide-conjugate-acetaminophen; Thymidine; Tolfenamic Acid; Tolfenamic Acid 1A; Tolfenamic Acid 1B; Tolfenamic Acid 1X; Tolfenamic Acid 2; Tolfenamic Acid 2A; Tolfenamic Acid 3; Tolfenamic Acid 4; N-(2-Hydroxymethyl-3-Chlorophenyl)-Anthranilic Acid; N-(2-Hydroxymethyl-3-Chloro-4-Hydroxyphenyl)-Anthranilic Acid; N-(2-Formyl-3-Chlorophenyl) Anthranilic Acid; N-(2-Methyl-3- Chloro-4-Hydroxyphenyl)-Anthranilic Acid; Tolfenamic Acid M4A; N-(2-Methyl-3-Chloro-5-Hydroxyphenyl)-Anthranilic Acid; Tolfenamic Acid M5A; Tolfenamic Acid M5B; N-(2-Carboxy-3-Chlorophenyl)-Anthranilic Acid; N-(2-Methyl-3-Chloro-4-Metoxyphenyl)-Anthranilic Acid; Telmisartan; Telmisartan Glucuronide; trimethylamine; thiomethyl-conjugate-acetaminophen; Trimethylamine N-oxide; Tolcapone; Tolcapone N-Acetyl Amino Metabolite; Tolcapone N-Acetyl Amino Glucuronide; Tolcapone Amine Derivative; Tolcapone Amine Glucuronide; Tolcapone 3-Beta-D-Glucuronide; Tempol 1-O-Glucuronide And 4-O-Glucoside; Tempol 4-O-Glucoside; Tempol 4-O-Glucuronide; Tempol Hydroxylamine; Trehalose; L-tryptophan; thiomethyl-sulphoxide-acetaminophen-glucuronide; thiosulfate(2-); tetradecanoate (n-C14:0); L-tyrosine; uracil; Uridine; L-valine; Xanthine; xanthosine; aldehydo-D-xylose; Zinc.